One subsystem of Gut microbiome atlas model msp_0389, a genome-scale metabolic model of Faecalibacterium prausnitzii 4 (metagenomic species pangenome msp_0389): 11 reactions.
The model file names no subsystems; reactions are grouped by the subsystem or pathway that their identifiers have in BiGG, VMH, KEGG or MetaCyc, so a group may be only a fragment of its pathway.

1. UDP-N-acetylmuramoyl-L-alanyl-D-glutamyl-L-lysine:alanyl-D-alanine, EC 6.3.2.10
   ATP + Ala-Ala + UDP-N-acetylmuramoyl-L-alanyl-D-glutamyl-L-lysine -> ADP + Phosphate + H+ + UDP-N-acetylmuramoyl-L-alanyl-D-glutamyl-L-lysyl-D-alanyl-D-alanine  (cytosol)

2. UDP-N-acetylmuramoyl-L-alanyl-D-glutamyl-L-lysine:alanyl-D-alanine, EC 6.3.2.10
   ATP + Ala-Ala + UDP-N-acetylmuramoyl-L-alanyl-gamma-D-glutamyl-L-lysine -> ADP + Phosphate + H+ + UDPMurAc(oyl-L-Ala-D-gamma-Glu-L-Lys-D-Ala-D-Ala)  (cytosol)

3. UDPMurAc(oyl-L-Ala-D-gamma-Glu-L-Lys-D-Ala-D-Ala):undecaprenyl-, EC 2.7.8.13
   Undecaprenylphosphate + UDPMurAc(oyl-L-Ala-D-gamma-Glu-L-Lys-D-Ala-D-Ala) <-> UMP + MurAc(oyl-L-Ala-D-gamma-Glu-L-Lys-D-Ala-D-Ala)-diphospho- undecaprenol  (cytosol)

4. UDPMurAc(oyl-L-Ala-D-gamma-Glu-L-Lys-D-Ala-D-Ala):undecaprenyl-, EC 2.7.8.13
   Undecaprenylphosphate + UDP-N-acetylmuramoyl-L-alanyl-D-glutamyl-6-carboxy-L-lysyl-D-alanyl- D-alanine <-> UMP + Undecaprenyl-diphospho-N-acetylmuramoyl-L-alanyl-D-glutamyl-meso-2-6-diaminopimeloyl-D-alanyl-D-alanine  (cytosol)

5. UDP-N-acetylglucosamine-N-acetylmuramyl-(pentapeptide)pyrophosphoryl-undecaprenol N-acetylglucosamine transferase, EC 2.4.1.227
   UDP-N-acetylglucosamine + Undecaprenyl-diphospho-N-acetylmuramoyl-L-alanyl-D-glutamyl-meso-2-6-diaminopimeloyl-D-alanyl-D-alanine <-> UDP + Undecaprenyl-diphospho-N-acetylmuramoyl--N-acetylglucosamine-L-ala-D-glu-meso-2-6-diaminopimeloyl-D-ala-D-ala  (cytosol)

6. UDP-N-acetylglucosamine-N-acetylmuramyl-(pentapeptide)pyrophosphoryl-undecaprenol N-acetylglucosamine transferase, EC 2.4.1.227
   UDP-N-acetylglucosamine + MurAc(oyl-L-Ala-D-gamma-Glu-L-Lys-D-Ala-D-Ala)-diphospho- undecaprenol <-> UDP + Undecaprenyl-diphospho-N-acetylmuramoyl-(N-acetylglucosamine)-L-alanyl-gamma-D-glutamyl-L-lysyl-D-alanyl-D-alanine  (cytosol)

7. Undecaprenyl-diphospho-N-acetylmuramoyl-(N-acetylglucosamine)-, EC 6.3.1.2
   ATP + NH3 + Undecaprenyl-diphospho-N-acetylmuramoyl-(N-acetylglucosamine)-L-alanyl-gamma-D-glutamyl-L-lysyl-D-alanyl-D-alanine -> ADP + Phosphate + H+ + Undecaprenyl-diphospho-N-acetylmuramoyl-(N-acetylglucosamine)-L-alanyl-D-isoglutaminyl-L-lysyl-D-alanyl-D-alanine  (cytosol)

8. glycyl-tRNA:undecaprenyl-diphospho-N-acetylmuramoyl-(N-acetylglucosamine)-L-alanyl-D-isoglutaminyl-L-lysyl-D-alanyl-D-alanine N6-glycyltransferase, EC 2.3.2.-
   Undecaprenyl-diphospho-N-acetylmuramoyl-(N-acetylglucosamine)-L-alanyl-D-isoglutaminyl-L-lysyl-D-alanyl-D-alanine + Glycyl-tRNA(Gly) <-> tRNA(Gly) + Und-PP-MurNAc-(GlcNAc)-L-Ala-D-isoglutaminyl-L-Lys-(Gly)-D-Ala-D-Ala  (cytosol)

9. glycyl-tRNA:undecaprenyl-diphospho-N-acetylmuramoyl-(N-acetylglucosamine)-L-alanyl-D-isoglutaminyl-L-lysyl-(glycyl)-D-alanyl-D-alanine glycyltransferase, EC 2.3.2.-
   2 Glycyl-tRNA(Gly) + Und-PP-MurNAc-(GlcNAc)-L-Ala-D-isoglutaminyl-L-Lys-(Gly)-D-Ala-D-Ala <-> 2 tRNA(Gly) + Und-PP-MurNAc-(GlcNAc)-L-Ala-D-isoglutaminyl-L-Lys-(Gly)3-D-Ala-D-Ala  (cytosol)

10. glycyl-tRNA:undecaprenyl-diphospho-N-acetylmuramoyl-(N-acetylglucosamine)-L-alanyl-D-isoglutaminyl-L-lysyl-(glycyl)3-D-alanyl-D-alanine glycyltransferase, EC 2.3.2.-
   2 Glycyl-tRNA(Gly) + Und-PP-MurNAc-(GlcNAc)-L-Ala-D-isoglutaminyl-L-Lys-(Gly)3-D-Ala-D-Ala <-> Undecaprenyl-diphospho-N-acetylmuramoyl-(N-acetylglucosamine)-L- alanyl-D-isoglutaminyl-L-lysyl-(glycyl)5-D-alanyl-D-alanine + 2 tRNA(Gly)  (cytosol)

11. Undecaprenyl-diphosphate phosphohydrolase, EC 3.6.1.27
   H2O + Bactoprenyl diphosphate -> Phosphate + H+ + Undecaprenylphosphate  (cytosol)

Subsystem: Peptidoglycan biosynthesis